Vitamin B12 metabolism in Blautia nov ERR1204065
Subsystem of AGORA2 Blautia nov ERR1204065, a genome-scale metabolic model of Blautia nov ERR1204065, version 2.01. It holds 25 reactions and 18 genes.

- ATP + Cobinamide + H+ <-> Adenosyl cobinamide + triphosphate(5-) in the cytosol. Cobinamide adenyltransferase (EC 2.5.1.17), encoded by ERR1204065.contigs.RAST.CDS.1892.
- Adenosyl cobinamide + ATP -> Adenosyl cobinamide phosphate + ADP + H+ in the cytosol. Adenosyl cobinamide kinase (EC 2.7.1.156), encoded by ERR1204065.contigs.RAST.CDS.188.
- Adenosyl cobinamide phosphate + GTP + H+ -> Adenosine-GDP-cobinamide + Diphosphate in the cytosol. Adenosyl cobinamide phosphate guanyltransferase (EC 2.7.1.156), encoded by ERR1204065.contigs.RAST.CDS.188.
- Adenosine-GDP-cobinamide + N1-(alpha-D-ribosyl)-5,6-dimethylbenzimidazole -> Adenosylcobalamin + GMP + H+ in the cytosol. Adenosylcobalamin 5-phosphate synthase (EC 3.1.3.73), encoded by ERR1204065.contigs.RAST.CDS.187.
- Adenosyl cobinamide + GTP -> Adenosyl cobinamide phosphate + GDP + H+ in the cytosol. Adenosyl cobinamide kinase (GTP) (EC 2.7.1.156), encoded by ERR1204065.contigs.RAST.CDS.188.
- 2 Cob(I)alamin + H+ + NAD+ <-> 2 Cob(II)alamin + NADH in the cytosol. NADH cobIIalamin oxidoreductase (EC 1.16.1.4), encoded by ERR1204065.contigs.RAST.CDS.1496.
- cobalt-precorrin 8 <-> Cobyrinate in the cytosol. precorrin-8X methylmutase (EC 5.4.1.2), encoded by ERR1204065.contigs.RAST.CDS.1252.
- 2 S-Adenosyl-L-methionine + Coproporphyrinogen III -> 2 CO2 + 2 5-Deoxyadenosine + 2 L-methionine + Protoporphyrinogen IX in the cytosol. Oxygen Independent coproporphyrinogen-III oxidase (EC 1.3.99.22), no gene assigned.
- ATP + Cob(I)yrinate a,c diamide + H+ -> Adenosyl cobyrinate diamide + triphosphate(5-) in the cytosol. cob(I)yrinic acid a,c-diamide adenosyltransferase (EC 2.5.1.17), encoded by ERR1204065.contigs.RAST.CDS.1892.
- Adenosyl cobyrinate diamide + 4 ATP + 4 L-glutamine + 4 H2O -> adenosyl-cobyric acid + 4 ADP + 4 L-glutamate + 4 H+ + 4 phosphate in the cytosol. adenosylcobyric acid synthase (glutamine-hydrolysing) (EC 6.3.5.10), encoded by ERR1204065.contigs.RAST.CDS.1253.
- adenosyl-cobyric acid + 1-Aminopropan-2-ol + ATP -> Adenosyl cobinamide + ADP + H+ + phosphate in the cytosol. adenosylcobinamide-phosphate synthase (EC 6.3.1.10), encoded by ERR1204065.contigs.RAST.CDS.1255.
- adenosyl-cobyric acid + D-1-Aminopropan-2-ol O-phosphate + ATP -> Adenosyl cobinamide phosphate + ADP + H+ + phosphate in the cytosol. adenosylcobinamide-phosphate synthase (EC 6.3.1.10), encoded by ERR1204065.contigs.RAST.CDS.1255.
- S-Adenosyl-L-methionine + Precorrin 3B -> S-Adenosyl-L-homocysteine + 3 H+ + Precorrin 4 in the cytosol. precorrin-3B C17-methyltransferase (EC 2.1.1.131), encoded by ERR1204065.contigs.RAST.CDS.1258.
- S-Adenosyl-L-methionine + Precorrin 1 <-> S-Adenosyl-L-homocysteine + dihydrosirohydrochlorin in the cytosol. S adenosyl L methionine precorrin 1 C methyltransferase, encoded by ERR1204065.contigs.RAST.CDS.1308 or ERR1204065.contigs.RAST.CDS.1306.
- S-Adenosyl-L-methionine + Uroporphyrinogen III <-> S-Adenosyl-L-homocysteine + H+ + Precorrin 1 in the cytosol. S adenosyl L methionine uroporphyrinogen III C methyltransferase, encoded by ERR1204065.contigs.RAST.CDS.1306 or ERR1204065.contigs.RAST.CDS.1308.
- S-Adenosyl-L-methionine + dihydrosirohydrochlorin -> S-Adenosyl-L-homocysteine + H+ + Precorrin 3 A in the cytosol. precorrin-2 C20-methyltransferase (EC 2.1.1.130), encoded by ERR1204065.contigs.RAST.CDS.1261.
- S-Adenosyl-L-methionine + Precorrin 4 -> S-Adenosyl-L-homocysteine + H+ + Precorrin 5 in the cytosol. precorrin-4 C11-methyltransferase (EC 2.1.1.133), encoded by ERR1204065.contigs.RAST.CDS.1260.
- H+ + Precorrin 8 -> Hydrogenobyrinate in the cytosol. precorrin-8X methylmutase (EC 5.4.1.2), encoded by ERR1204065.contigs.RAST.CDS.1252.
- N1-(5-Phospho-alpha-D-ribosyl)-5,6-dimethylbenzimidazole + H2O -> phosphate + N1-(alpha-D-ribosyl)-5,6-dimethylbenzimidazole in the cytosol. alpha-ribazole 5-phosphate phosphatase (EC 3.1.3.-), encoded by ERR1204065.contigs.RAST.CDS.185 or ERR1204065.contigs.RAST.CDS.2336.
- Co2+ + sirohydrochlorin -> cobalt-precorrin 2 + H+ in the cytosol. sirohydrochlorin cobaltochelatase, irreversible (EC 4.99.1.3), encoded by ERR1204065.contigs.RAST.CDS.1303 or ERR1204065.contigs.RAST.CDS.1470 or ERR1204065.contigs.RAST.CDS.1471.
- S-Adenosyl-L-methionine + cobalt-precorrin 2 -> S-Adenosyl-L-homocysteine + cobalt-precorrin 3 + H+ in the cytosol. precorrin-2 C20-methyltransferase (EC 2.1.1.130), encoded by ERR1204065.contigs.RAST.CDS.1261.
- S-Adenosyl-L-methionine + cobalt-precorrin 3 -> S-Adenosyl-L-homocysteine + cobalt-precorrin 4 in the cytosol. precorrin-3B C17-methyltransferase (EC 2.1.1.131), encoded by ERR1204065.contigs.RAST.CDS.1258.
- S-Adenosyl-L-methionine + cobalt-precorrin 4 -> S-Adenosyl-L-homocysteine + cobalt-precorrin 5 + H+ in the cytosol. precorrin-4 C11-methyltransferase (EC 2.1.1.133), encoded by ERR1204065.contigs.RAST.CDS.1260.
- Fe2+ + sirohydrochlorin -> 3 H+ + Siroheme in the cytosol. sirohydrochlorin ferrochelatase (EC 2.1.1.107, 1.3.1.76, 4.99.1.4), encoded by ERR1204065.contigs.RAST.CDS.1303 or ERR1204065.contigs.RAST.CDS.1306.
- H+ + L-Threonine O-3-phosphate -> D-1-Aminopropan-2-ol O-phosphate + CO2 in the cytosol. threonine-phosphate decarboxylase (EC 4.1.1.81), encoded by ERR1204065.contigs.RAST.CDS.1254.

Genes: ERR1204065.contigs.RAST.CDS.188, ERR1204065.contigs.RAST.CDS.1255, ERR1204065.contigs.RAST.CDS.1253, ERR1204065.contigs.RAST.CDS.187, ERR1204065.contigs.RAST.CDS.1892, ERR1204065.contigs.RAST.CDS.1496, ERR1204065.contigs.RAST.CDS.1261, ERR1204065.contigs.RAST.CDS.1258, ERR1204065.contigs.RAST.CDS.1260, ERR1204065.contigs.RAST.CDS.1252, ERR1204065.contigs.RAST.CDS.1308, ERR1204065.contigs.RAST.CDS.1306, ERR1204065.contigs.RAST.CDS.185, ERR1204065.contigs.RAST.CDS.2336, ERR1204065.contigs.RAST.CDS.1303, ERR1204065.contigs.RAST.CDS.1470, ERR1204065.contigs.RAST.CDS.1471, ERR1204065.contigs.RAST.CDS.1254